model_spneumoniaeR6 (BioSystemsUM/biomeneco): Galactose metabolism
Organism: an organism or community that the file does not name
13 reactions and 16 genes.

1. Lactose+H2O=>alpha-D-Glucose+D-Galactose (R01678_C3_in), EC 3.2.1.108, 3.2.1.23
   H2O + Lactose -> alpha-D-Glucose + D-Galactose  (inlasmic)
   Genes: bgaC [spr0059] or bgaA [spr0565]

2. ATP+D-Galactose=>ADP+alpha-D-Galactose1-phosphate (R01092_C3_in), EC 2.7.1.6
   ATP + D-Galactose -> alpha-D-Galactose 1-phosphate + ADP  (inlasmic)
   Genes: galK [spr1668]

3. UDP-glucose+alpha-D-Galactose1-phosphate<=>D-Glucose1-phosphate+UDP-alpha-D-galactose (R00955_C3_in), EC 2.7.7.12
   UDP-glucose + alpha-D-Galactose 1-phosphate <-> UDP-alpha-D-galactose + D-Glucose 1-phosphate  (inlasmic)
   Genes: galT [spr1667] or galT [spr1648]

4. 2UDP-alpha-D-galactose+H2O=>Galactan+2UDP+2H+ (R00506_C3_in)
   2 UDP-alpha-D-galactose + H2O -> 2 H+ + Galactan + 2 UDP  (inlasmic)

5. Galactan+H2O+2H+=>2D-Galactose (R01105_C3_in), EC 3.2.1.23
   H2O + 2 H+ + Galactan -> 2 D-Galactose  (inlasmic)
   Genes: bgaC [spr0059] or bgaA [spr0565]

6. UDP-glucose<=>UDP-alpha-D-galactose (R00291_C3_in), EC 5.1.3.2
   UDP-glucose <-> UDP-alpha-D-galactose  (inlasmic)
   Genes: galE [spr1460] or galE [spr1647]

7. D-Glucose1-phosphate<=>alpha-D-Glucose6-phosphate (R00959_C3_in), EC 5.4.2.2
   D-Glucose 1-phosphate <-> alpha-D-Glucose 6-phosphate  (inlasmic)
   Genes: pgm [spr1351]

8. UTP+D-Glucose1-phosphate=>Diphosphate+UDP-glucose (R00289_C3_in), EC 2.7.7.9
   D-Glucose 1-phosphate + UTP -> UDP-glucose + Diphosphate  (inlasmic)
   Genes: galU [spr1903]

9. ATP+alpha-D-Glucose=>ADP+alpha-D-Glucose6-phosphate (R01786_C3_in), EC 2.7.1.1, 2.7.1.2
   alpha-D-Glucose + ATP -> alpha-D-Glucose 6-phosphate + ADP  (inlasmic)
   Genes: glcK [spr0584]

10. Lactose6-phosphate+H2O=>beta-D-Glucose+D-Galactose6-phosphate (R03256_C3_in), EC 3.2.1.85
   H2O + Lactose 6-phosphate -> beta-D-Glucose + D-Galactose 6-phosphate  (inlasmic)
   Genes: lacG [spr1069] or lacG [spr0424]

11. D-Galactose6-phosphate=>D-Tagatose6-phosphate (R03240_C3_in), EC 5.3.1.26
   D-Galactose 6-phosphate -> D-Tagatose 6-phosphate  (inlasmic)
   Genes: lacB [spr1075] or lacA [spr1076]

12. D-Tagatose6-phosphate+ATP=>D-Tagatose1,6-bisphosphate+ADP (R03236_C3_in), EC 2.7.1.11, 2.7.1.144, 2.7.1.56
   ATP + D-Tagatose 6-phosphate -> ADP + D-Tagatose 1,6-bisphosphate  (inlasmic)
   Genes: fruB [spr0779] or fruB [spr0779] or pfkA [spr0796] or lacC [spr1074] or lacC [spr1074]

13. D-Tagatose1,6-bisphosphate=>Glyceronephosphate+D-Glyceraldehyde3-phosphate (R01069_C3_in), EC 4.1.2.40
   D-Tagatose 1,6-bisphosphate -> D-Glyceraldehyde 3-phosphate + Glycerone phosphate  (inlasmic)
   Genes: lacD [spr1073] or IS1167 [spr0041]